One subsystem of Clostridium_difficile_630_SEED_model (csbl/Jenior_CdifficileGENRE_2021), a genome-scale metabolic model of Clostridioides difficile 630: 3 reactions and 2 genes.
The model file names no subsystems; reactions are grouped by the subsystem or pathway that their identifiers have in BiGG, VMH, KEGG or MetaCyc, so a group may be only a fragment of its pathway.

reaction | equation | compartment | EC | gene rule | PMID
rxn07622 | H2O + Dihydrophloroglucinol <=> H+ + 3-Hydroxy-5-oxohexanoate | cytosol_0 | 3.7.1.- | fig|272563.8.peg.3588 | -
rxn03721 | H2O + DNTP <=> H+ + PNP + DETP | cytosol_0 | 3.1.8.1 | fig|272563.8.peg.2977 | -
rxn03837 | H2O + Paraoxon <=> H+ + PNP + Diethylphosphoric acid | cytosol_0 | 3.1.8.1 | fig|272563.8.peg.2977 | -

Genes: fig|272563.8.peg.3588, fig|272563.8.peg.2977

Subsystem: Aminobenzoate degradation